One subsystem of faecalibacterium_taiwanense (brovolia/bacmodel), a genome-scale metabolic model of Faecalibacterium taiwanense: 33 reactions and 1 gene.

reaction | equation | compartment | EC | gene rule | PMID
Butanoate:CoA ligase (AMP-forming) | ATP + CoA + Butyrate => PPi + H+ + AMP + Butyryl-CoA | cytosol | 6.2.1.2, 6.2.1.3 | scaffold1_size448814_120 | -
Palmitate:CoA ligase (AMP-forming) | ATP + CoA + Palmitate => PPi + H+ + AMP + Palmitoyl-CoA | cytosol | 6.2.1.2, 6.2.1.3 | scaffold1_size448814_120 | -
FACOAL140(ISO) | ATP + CoA + fa1 => PPi + AMP + fa1coa | cytosol | 6.2.1.2, 6.2.1.3 | scaffold1_size448814_120 | -
FACOAL150(anteiso) | ATP + CoA + fa4 => PPi + AMP + fa4coa | cytosol | 6.2.1.2, 6.2.1.3 | scaffold1_size448814_120 | -
FACOAL150(ISO) | ATP + CoA + fa3 => PPi + AMP + fa3coa | cytosol | 6.2.1.2, 6.2.1.3 | scaffold1_size448814_120 | -
FACOAL160(ISO) | ATP + CoA + fa6 => PPi + AMP + fa6coa | cytosol | 6.2.1.2, 6.2.1.3 | scaffold1_size448814_120 | -
FACOAL170(anteiso) | ATP + CoA + fa12 => PPi + AMP + fa12coa | cytosol | 6.2.1.2, 6.2.1.3 | scaffold1_size448814_120 | -
FACOAL170(ISO) | ATP + CoA + fa11 => PPi + AMP + fa11coa | cytosol | 6.2.1.2, 6.2.1.3 | scaffold1_size448814_120 | -
acyl-coenzyme A ligase | ATP + CoA + Myristic acid => PPi + H+ + AMP + Myristoyl-CoA | cytosol | 6.2.1.2, 6.2.1.3 | scaffold1_size448814_120 | -
fatty-acid-CoA ligase (decanoate transport via vectoral Co-A coupling) | ATP [cytosol] + CoA [cytosol] + H+ [extracellular space] + Decanoate [extracellular space] => PPi [cytosol] + 2 H+ [cytosol] + AMP [cytosol] + Decanoyl-CoA [cytosol] | several | 6.2.1.2, 6.2.1.3 | scaffold1_size448814_120 | -
fatty-acid-CoA ligase (dodecanoate transport via vectoral Co-A coupling) | ATP [cytosol] + CoA [cytosol] + H+ [extracellular space] + ddca [extracellular space] => PPi [cytosol] + 2 H+ [cytosol] + AMP [cytosol] + Lauroyl-CoA [cytosol] | several | 6.2.1.2, 6.2.1.3 | scaffold1_size448814_120 | -
fatty-acid-CoA ligase (tetradecanoate transport via vectoral Co-A coupling) | ATP [cytosol] + CoA [cytosol] + H+ [extracellular space] + Myristic acid [extracellular space] => PPi [cytosol] + 2 H+ [cytosol] + AMP [cytosol] + Myristoyl-CoA [cytosol] | several | 6.2.1.2, 6.2.1.3 | scaffold1_size448814_120 | -
fatty-acid-CoA ligase (tetradecenoate transport via vectoral Co-A coupling) | ATP [cytosol] + CoA [cytosol] + H+ [extracellular space] + tetradecenoate [extracellular space] => PPi [cytosol] + H+ [cytosol] + AMP [cytosol] + Tetradecenoyl-CoA [cytosol] | several | 6.2.1.2, 6.2.1.3 | scaffold1_size448814_120 | -
fatty-acid-CoA ligase (hexadecanoate transport via vectoral Co-A coupling) | ATP [cytosol] + CoA [cytosol] + H+ [extracellular space] + Palmitate [extracellular space] => PPi [cytosol] + 2 H+ [cytosol] + AMP [cytosol] + Palmitoyl-CoA [cytosol] | several | 6.2.1.2, 6.2.1.3 | scaffold1_size448814_120 | -
fatty-acid-CoA ligase (hexadecenoate transport via vectoral Co-A coupling) | ATP [cytosol] + CoA [cytosol] + H+ [extracellular space] + hexadecenoate [extracellular space] => PPi [cytosol] + H+ [cytosol] + AMP [cytosol] + Hexadecenoyl-CoA [cytosol] | several | 6.2.1.2, 6.2.1.3 | scaffold1_size448814_120 | -
fatty-acid-CoA ligase (octadecanoate transport via vectoral Co-A coupling) | ATP [cytosol] + CoA [cytosol] + H+ [extracellular space] + ocdca [extracellular space] => PPi [cytosol] + 2 H+ [cytosol] + AMP [cytosol] + strcoa [cytosol] | several | 6.2.1.2, 6.2.1.3 | scaffold1_size448814_120 | -
fatty-acid-CoA ligase (octadecenoate transport via vectoral Co-A coupling) | ATP [cytosol] + CoA [cytosol] + H+ [extracellular space] + octadecenoate [extracellular space] => PPi [cytosol] + H+ [cytosol] + AMP [cytosol] + Octadecenoyl-CoA [cytosol] | several | 6.2.1.2, 6.2.1.3 | scaffold1_size448814_120 | -
fatty-acid-CoA ligase (hexanoate transport via vectoral Co-A coupling) | ATP [cytosol] + CoA [cytosol] + H+ [extracellular space] + Hexanoate [extracellular space] => PPi [cytosol] + 2 H+ [cytosol] + AMP [cytosol] + Hexanoyl-CoA [cytosol] | several | 6.2.1.2, 6.2.1.3 | scaffold1_size448814_120 | -
fatty-acid-CoA ligase (octanoate transport via vectoral Co-A coupling) | ATP [cytosol] + CoA [cytosol] + H+ [extracellular space] + octanoate [extracellular space] => PPi [cytosol] + 2 H+ [cytosol] + AMP [cytosol] + Octanoyl-CoA [cytosol] | several | 6.2.1.2, 6.2.1.3 | scaffold1_size448814_120 | -
octanoyl-CoA ligase | ATP + CoA + octanoate => PPi + H+ + AMP + Octanoyl-CoA | cytosol | 6.2.1.2, 6.2.1.3 | scaffold1_size448814_120 | -
fatty-acid--CoA ligase (octadecynoate) | ATP + CoA + octadecynoate => PPi + AMP + Octadecynoyl-CoA | cytosol | 6.2.1.2, 6.2.1.3 | scaffold1_size448814_120 | -
acyl-coenzyme A ligase | ATP + CoA + ocdca => PPi + H+ + AMP + strcoa | cytosol | 6.2.1.2, 6.2.1.3 | scaffold1_size448814_120 | -
acyl-coenzyme A ligase | ATP + CoA + ddca => PPi + H+ + AMP + Lauroyl-CoA | cytosol | 6.2.1.2, 6.2.1.3 | scaffold1_size448814_120 | -
fatty-acid--CoA ligase (decanoate), peroxisomal | ATP + CoA + Decanoate => PPi + H+ + AMP + Decanoyl-CoA | cytosol | 6.2.1.2, 6.2.1.3 | scaffold1_size448814_120 | -
fatty-acid--CoA ligase (Iso-C16:1) | ATP + CoA + Fatty acid (Iso-C16:1) <=> PPi + H+ + AMP + Iso-C16:1 CoA | cytosol | 6.2.1.2, 6.2.1.3 | scaffold1_size448814_120 | -
fatty-acid--CoA ligase (anteiso-C17:1) | ATP + CoA + Fatty acid (Anteiso-C17:1) <=> PPi + H+ + AMP + Anteiso-C17:1 CoA | cytosol | 6.2.1.2, 6.2.1.3 | scaffold1_size448814_120 | -
fatty-acid--CoA ligase (Iso-C17:1) | ATP + CoA + Fatty acid (Iso-C17:1) <=> PPi + H+ + AMP + Iso-C17:1 CoA | cytosol | 6.2.1.2, 6.2.1.3 | scaffold1_size448814_120 | -
fatty-acid--CoA ligase (Iso-C14:0) | ATP + CoA + fa1 => PPi + AMP + Iso-C14:0 CoA | cytosol | 6.2.1.2, 6.2.1.3 | scaffold1_size448814_120 | -
fatty-acid--CoA ligase (anteiso-C15:0) | ATP + CoA + fa4 => PPi + AMP + Anteiso-C15:0 CoA | cytosol | 6.2.1.2, 6.2.1.3 | scaffold1_size448814_120 | -
fatty-acid--CoA ligase (Iso-C15:0) | ATP + CoA + fa3 => PPi + AMP + Iso-C15:0 CoA | cytosol | 6.2.1.2, 6.2.1.3 | scaffold1_size448814_120 | -
fatty-acid--CoA ligase (Iso-C16:0) | ATP + CoA + fa6 => PPi + AMP + Iso-C16:0 CoA | cytosol | 6.2.1.2, 6.2.1.3 | scaffold1_size448814_120 | -
fatty-acid--CoA ligase (Iso-C17:0) | ATP + CoA + fa11 => PPi + AMP + Iso-C17:0 CoA | cytosol | 6.2.1.2, 6.2.1.3 | scaffold1_size448814_120 | -
acyl coa transferase (c18:1(c9)) | ATP + CoA + Oleate => PPi + H+ + AMP + cis-octadec-9-enoyl-coa | cytosol | 6.2.1.2, 6.2.1.3 | scaffold1_size448814_120 | -

Subsystem: octane oxidation